One subsystem of AGORA2 Acinetobacter baumannii AB 2008 15 70, a genome-scale metabolic model of Acinetobacter baumannii AB 2008 15 70, version 2.01: 36 reactions and 45 genes.

- (S)-3-Hydroxyisobutyryl-CoA + H2O => 3-hydroxy-2-methylpropanoate + CoA + H+ in the cytosol. 3-hydroxyisobutyryl-CoA hydrolase (EC 3.1.2.4), encoded by B755_RS0101315 or B755_RS0107365.
- 3-hydroxy-2-methylpropanoate + NAD+ => 2-methyl-3-oxopropanoate + H+ + NADH in the cytosol. 3 hydroxyisobutyrate dehydrogenase (EC 1.1.1.31), encoded by B755_RS0107345 or (B755_RS0118675 or B755_RS0115210 or B755_RS0102250 or B755_RS0119590 or B755_RS0110680).
- 2-methyl-3-oxopropanoate + CoA + NAD+ => CO2 + NADH + Propanoyl-CoA in the cytosol. methylmalonate-semialdehyde dehydrogenase (EC 1.2.1.27), encoded by B755_RS0107340 or B755_RS0115835 or B755_RS0117920.
- 2 isobutyryl-CoA(4-) + O2 => 2 2-Methylprop-2-enoyl-CoA + 2 H2O in the cytosol. acyl-CoA dehydrogenase (Isobutiryl-CoA) (EC 1.3.8.1), encoded by B755_RS0107355 or B755_RS0102205 or B755_RS0100075 or B755_RS0118670.
- FAD + isobutyryl-CoA(4-) <=> 2-Methylprop-2-enoyl-CoA + FADH2 in the cytosol. 2-Methylpropanoyl-coa[c]:(acceptor) 2,3-oxidoreductase (EC 1.3.8.1, 1.3.8.7, 1.3.99.12), encoded by B755_RS0101840.
- (R)-2,3-Dihydroxy-3-methylbutanoate => 3-methyl-2-oxobutanoate + H2O in the cytosol. dihydroxy-acid dehydratase (2,3-dihydroxy-3-methylbutanoate) (EC 4.2.1.9), encoded by 1221259.3.2651.peg.
- 3-Carboxy-3-hydroxy-4-methylpentanoate + CoA + H+ <=> 3-methyl-2-oxobutanoate + Acetyl-CoA + H2O in the cytosol. 3-methyl-2-oxobutanoate synthase (EC 2.3.3.13, 4.1.3.12), encoded by 1221259.3.2611.peg.
- 2-Oxoglutarate + L-valine <=> 3-methyl-2-oxobutanoate + L-glutamate in the cytosol. Valine Transaminase (EC 2.6.1.42, 2.6.1.6), encoded by 1221259.3.2916_18.peg.
- 2-Oxoglutarate + L-isoleucine <=> 3-methyl-2-oxopentanoate + L-glutamate in the cytosol. Isoleucine Transaminase (EC 2.6.1.42), encoded by 1221259.3.2916_18.peg.
- 3-methyl-2-oxopentanoate + CoA + NAD+ => 2-methylbutanoyl-CoA(4-) + CO2 + NADH in the cytosol. 2-oxoisovalerate dehydrogenase (acylating; 3-methyl-2-oxopentanoate) (EC 1.2.1.25), no gene assigned.
- 2-methylbutanoyl-CoA(4-) + FAD <=> 2-methylcrotonoyl-CoA(4-) + FADH2 in the cytosol. (S)-2-methylbutanoyl-coa[c]:acceptor 2,3-oxidoreductase (EC 1.3.8.1, 1.3.8.7, 1.3.99.12), encoded by B755_RS0101840.
- 2 2-methylbutanoyl-CoA(4-) + O2 => 2 2-methylcrotonoyl-CoA(4-) + 2 H2O in the cytosol. (S)-2-methylbutanoyl-CoA:oxygen 2,3-oxidoreductase (EC 1.3.8.1), encoded by (B755_RS0105710 or B755_RS0115145 or B755_RS0107590 or B755_RS0107875 or B755_RS0110005 or B755_RS0106275) or (B755_RS0118670 or B755_RS0100075 or B755_RS0102205 or B755_RS0107355).
- 2-Oxoglutarate + L-leucine <=> 4-methyl-2-oxopentanoate + L-glutamate in the cytosol. Leucine Transaminase (EC 2.6.1.42, 2.6.1.6, 2.6.1.67), encoded by 1221259.3.2916_18.peg.
- 4-methyl-2-oxopentanoate + CoA + NAD+ <=> CO2 + Isovaleryl-CoA + NADH in the cytosol. 2-oxoisovalerate dehydrogenase (acylating; 4-methyl-2-oxopentaoate) (EC 1.2.1.25), no gene assigned.
- FAD + Isovaleryl-CoA <=> 3-methylbut-2-enoyl-CoA(4-) + FADH2 in the cytosol. 3-Methylbutanoyl-CoA:(acceptor) 2,3-oxidoreductase (EC 1.3.8.4), encoded by B755_RS0101000.
- 3-methylbut-2-enoyl-CoA(4-) + ATP + Bicarbonate <=> trans-3-methylglutaconyl-CoA(5-) + ADP + H+ + phosphate in the cytosol. Methylcrotonyl-CoA carboxylase (EC 6.4.1.4), encoded by B755_RS0101015 or (B755_RS0101005 and unknown gene).
- Hydroxymethylglutaryl-CoA <=> trans-3-methylglutaconyl-CoA(5-) + H2O in the cytosol. (S)-3-Hydroxy-3-methylglutaryl-CoA hydro-lyase (EC 4.2.1.18), encoded by B755_RS0101010.
- D-erythro-3-Methylmalate + NAD+ => 2-Oxobutanoate + CO2 + NADH in the cytosol. (2R,3S)-3-methylmalate:NAD+ oxidoreductase, encoded by 1221259.3.57.peg.
- 2-Oxobutanoate + Hydroxy ethyl Thiamin diphosphate <=> (S)-2-Aceto-2-hydroxybutanoate + Thiamine diphosphate in the cytosol. (S)-2-Aceto-2-hydroxybutanoate pyruvate-lyase (carboxylating) (EC 2.2.1.6), encoded by 1221259.3.2232_6.peg or 1221259.3.2233_7.peg.
- (S)-2-Aceto-2-hydroxybutanoate <=> (R)-3-Hydroxy-3-methyl-2-oxopentanoate in the cytosol. (S)-2-Aceto-2-hydroxybutanoate isomerase (EC 1.1.1.86, 5.4.99.3), encoded by B755_RS0112080.
- (R)-2,3-Dihydroxy-3-methylpentanoate + NADP+ <=> (R)-3-Hydroxy-3-methyl-2-oxopentanoate + H+ + NADPH in the cytosol. (R)-2,3-Dihydroxy-3-methylpentanoate:NADP+ oxidoreductase (EC 1.1.1.86), encoded by B755_RS0112080.
- (S)-2-Aceto-2-hydroxybutanoate + H+ + NADPH <=> (R)-2,3-Dihydroxy-3-methylpentanoate + NADP+ in the cytosol. ketol-acid reductoisomerase (2-Acetolactate) (EC 1.1.1.86), encoded by 1221259.3.2234.peg.
- (R)-2,3-Dihydroxy-3-methylpentanoate => 3-methyl-2-oxopentanoate + H2O in the cytosol. Dihydroxy-acid dehydratase (2,3-dihydroxy-3-methylpentanoate) (EC 4.2.1.9), encoded by 1221259.3.2651.peg.
- H+ + Pyruvate + Thiamine diphosphate => CO2 + Hydroxy ethyl Thiamin diphosphate in the cytosol. pyruvatethiamin diphosphate acetaldehydetransferase (EC 2.2.1.6), encoded by B755_RS0116035 or (B755_RS0112070 and B755_RS0112075) or B755_RS0105035.
- (S)-2-Acetolactate + Thiamine diphosphate <=> Hydroxy ethyl Thiamin diphosphate + Pyruvate in the cytosol. 2-Acetolactate pyruvate-lyase (carboxylating) (EC 2.2.1.6), encoded by 1221259.3.2232_6.peg or 1221259.3.2233_7.peg.
- S-Acetyldihydrolipoamide + Thiamine diphosphate => Hydroxy ethyl Thiamin diphosphate + lipoamide in the cytosol. Lipoamide synthase (EC 1.2.4.1), encoded by B755_RS0105035.
- 3-Carboxy-2-hydroxy-4-methylpentanoate + NAD+ <=> 3-Carboxy-4-methyl-2-oxopentanoate + H+ + NADH in the cytosol. 3-isopropylmalate dehydrogenase (EC 1.1.1.85), encoded by 1221259.3.57.peg.
- 3-Carboxy-4-methyl-2-oxopentanoate + H+ => 4-methyl-2-oxopentanoate + CO2 in the cytosol. 2-Oxo-4-methyl-3-carboxypentanoate decarboxylation (EC 1.1.1.85), no gene assigned.
- 3-Carboxy-2-hydroxy-4-methylpentanoate <=> 2-Isopropylmaleate + H2O in the cytosol. 3-isopropylmalate dehydratase (EC 4.2.1.33), encoded by 1221259.3.54_15.peg or 1221259.3.55_16.peg.
- 2-Isopropylmaleate + H2O <=> 3-Carboxy-3-hydroxy-4-methylpentanoate in the cytosol. 2-isopropylmalate hydratase (EC 4.2.1.33), encoded by 1221259.3.54_15.peg or 1221259.3.55_16.peg.
- (R)-2,3-Dihydroxy-3-methylbutanoate + NADP+ <=> (S)-2-Acetolactate + H+ + NADPH in the cytosol. ketol-acid reductoisomerase (2,3-dihydroxy-3-methylbutanoate) (EC 1.1.1.86), encoded by 1221259.3.2234.peg.
- (S)-2-Acetolactate <=> 2-Oxo-3-hydroxyisovalerate in the cytosol. (S)-2-Acetolactate isomerase (EC 5.4.99.3, 1.1.1.86), encoded by 1221259.3.2234.peg.
- (R)-2,3-Dihydroxy-3-methylbutanoate + NADP+ <=> 2-Oxo-3-hydroxyisovalerate + H+ + NADPH in the cytosol. ketol-acid reductoisomerase (2,3-dihydroxy-3-methylbutanoate) (EC 1.1.1.86), encoded by 1221259.3.2234.peg.
- 2-methylacetoacetyl-CoA(4-) + CoA => Acetyl-CoA + Propanoyl-CoA in the cytosol. 2-Methylacetyl-CoA thiolase (EC 2.3.1.16), encoded by B755_RS0105245 or B755_RS0119325 or B755_RS0110675 or B755_RS0119585 or B755_RS0119540.
- CoA + 3-oxopropanoate + NAD+ => Acetyl-CoA + CO2 + NADH in the cytosol. methylmalonate-semialdehyde dehydrogenase (malonic semialdehyde) (EC 1.2.1.27), encoded by B755_RS0117920 or B755_RS0115835 or B755_RS0107340.
- Acetoacetate + Succinyl-CoA => Acetoacetyl-CoA + Succinate in the cytosol. 3-oxoacid CoA-transferase (Succinyl-CoA: acetoacetate) (EC 2.8.3.5), no gene assigned.

Subsystem: Valine, leucine, and isoleucine metabolism